MM130.1 (migp11/consistency-analysis): Riboflavin, FMN and FAD metabolism
Organism: an organism or community that the file does not name
8 reactions and 1 gene.

- GTP + 3 H2O → PPi + 2,5-Diamino-6-(5'-phosphoribosylamino)-4-pyrimidineone + Formate + H+ in the cytosol. GTP 7,8-8,9-dihydrolase (pyrophosphate-forming) (EC 3.5.4.25), encoded by GENE.
- 2,5-Diamino-6-(5'-phosphoribosylamino)-4-pyrimidineone + H2O + H+ → NH3 + 5-Amino-6--5-phosphoribosylaminouracil in the cytosol. 2,5-Diamino-6-hydroxy-4-(5-phosphoribosylamino)-pyrimidine (EC 3.5.4.26), encoded by GENE.
- NADPH + 5-Amino-6--5-phosphoribosylaminouracil + H+ → NADP + 5-Amino-6--5-phosphoribitylaminouracil in the cytosol. 5-amino-6-(5-phosphoribitylamino)uracil:NADP+ 1'-oxidoreductase (EC 1.1.1.193), encoded by GENE.
- D-Ribulose5-phosphate → H+ + 3-4-dihydroxy-2-butanone4-phosphate + Formate in the cytosol. 3,4-Dihydroxy-2-butanone 4-phosphate synthase (EC 4.1.99.12), encoded by GENE.
- 3-4-dihydroxy-2-butanone4-phosphate + 4--1-D-Ribitylamino-5-aminouracil → 6-7-Dimethyl-8--1-D-ribityllumazine + Phosphate + 2 H2O + H+ in the cytosol. 6,7-Dimethyl-8-(1-D-ribityl)lumazine:6,7-dimethyl-8-(1-D-ribityl) (EC 2.5.1.9), encoded by GENE.
- 2 6-7-Dimethyl-8--1-D-ribityllumazine → Riboflavin + 4--1-D-Ribitylamino-5-aminouracil in the cytosol. 6,7-Dimethyl-8-(1-D-ribityl)lumazine:6,7-dimethyl-8-(1-D-ribityl) (EC 2.5.1.9), encoded by GENE.
- ATP + Riboflavin → ADP + FMN in the cytosol. ATP:riboflavin 5'-phosphotransferase (EC 2.7.1.26), encoded by GENE.
- FMN + ATP → FAD + PPi in the cytosol. ATP:FMN adenylyltransferase (EC 2.7.7.2), encoded by GENE.